Pathway: 2-Oxocarboxylic acid metabolism - Proteus columbae
KEGG pathway pcol01210
Organism: Proteus columbae (Prokaryotes > Bacteria > Enterobacteria > Proteus)
Projected from a reference pathway through KEGG orthologs, so not all of it need apply to this organism.
Only part of this genome's gene assignments is listed here.
Class: Pathway map

2-Oxocarboxylic acids, also called 2-oxo acids and alpha-keto acids, are the most elementary set of metabolites that includes pyruvate (2-oxopropanoate), 2-oxobutanoate, oxaloacetate (2-oxosuccinate) and 2-oxoglutarate. This diagram illustrates the architecture of chain extension and modification reaction modules for 2-oxocarboxylic acids. The chain extension module RM001 is a tricarboxylic pathway where acetyl-CoA derived carbon is used to extend the chain length by one. The chain modification modules RM002 (including RM032) and RM033, together with a reductive amination step (RC00006 or RC00036), generate basic and branched-chain amino acids, respectively. The modification module RM030 is used in the biosynthesis of glucosinolates, a class of plant secondary metabolites, for conversion to oxime followed by addition of thio-glucose moiety. Furthermore, the chain extension from 2-oxoadipate to 2-oxosuberate is followed by coenzyme B biosynthesis in methonogenic archaea.

Valine/isoleucine biosynthesis, pyruvate => valine / 2-oxobutanoate => isoleucine (module M00019, complete in this genome):
1) Pyruvate => (S)-2-Acetolactate. (S)-2-Acetolactate + CO2 <=> 2 Pyruvate (R00226, EC 2.2.1.6). Catalysed by acetolactate synthase I/II/III large subunit: F1325_00890, ilvB (F1325_01915), alsS (F1325_10240); acetolactate synthase I/III small subunit: ilvN (F1325_01920); acetolactate synthase II small subunit: ilvM (F1325_00895).
2) (S)-2-Acetolactate <=> 3-Hydroxy-3-methyl-2-oxobutanoic acid (R05071, EC 1.1.1.86). Catalysed by ketol-acid reductoisomerase: ilvC (F1325_00920).
3) 3-Hydroxy-3-methyl-2-oxobutanoic acid => (R)-2,3-Dihydroxy-3-methylbutanoate. (R)-2,3-Dihydroxy-3-methylbutanoate + NADP+ <=> 3-Hydroxy-3-methyl-2-oxobutanoic acid + NADPH + H+ (R04440, EC 1.1.1.86). Catalysed by ketol-acid reductoisomerase: ilvC.
- Alternative to steps 2-3: (S)-2-Acetolactate => (R)-2,3-Dihydroxy-3-methylbutanoate. (R)-2,3-Dihydroxy-3-methylbutanoate + NADP+ <=> (S)-2-Acetolactate + NADPH + H+ (R04439, EC 1.1.1.86). Catalysed by ketol-acid reductoisomerase: ilvC.
4) (R)-2,3-Dihydroxy-3-methylbutanoate => 3-Methyl-2-oxobutanoic acid. (R)-2,3-Dihydroxy-3-methylbutanoate <=> 3-Methyl-2-oxobutanoic acid + H2O (R04441, EC 4.2.1.9). Catalysed by dihydroxy-acid dehydratase: ilvD (F1325_00905).
5) 3-Methyl-2-oxobutanoic acid <=> L-Valine. L-Valine + 2-Oxoglutarate <=> 3-Methyl-2-oxobutanoic acid + L-Glutamate (R01214, EC 2.6.1.42). Catalysed by branched-chain amino acid aminotransferase: ilvE (F1325_00900).
6) New starting compound: 2-Oxobutanoate => (S)-2-Aceto-2-hydroxybutanoate. Pyruvate + 2-Oxobutanoate <=> (S)-2-Aceto-2-hydroxybutanoate + CO2 (R08648, EC 2.2.1.6). Catalysed by acetolactate synthase I/II/III large subunit: F1325_00890, ilvB, alsS; acetolactate synthase I/III small subunit: ilvN; acetolactate synthase II small subunit: ilvM.
7) (S)-2-Aceto-2-hydroxybutanoate <=> (R)-3-Hydroxy-3-methyl-2-oxopentanoate (R05069, EC 1.1.1.86). Catalysed by ketol-acid reductoisomerase: ilvC.
8) (R)-3-Hydroxy-3-methyl-2-oxopentanoate => (R)-2,3-Dihydroxy-3-methylpentanoate. (R)-2,3-Dihydroxy-3-methylpentanoate + NADP+ <=> (R)-3-Hydroxy-3-methyl-2-oxopentanoate + NADPH + H+ (R05068, EC 1.1.1.86). Catalysed by ketol-acid reductoisomerase: ilvC.
9) (R)-2,3-Dihydroxy-3-methylpentanoate => (S)-3-Methyl-2-oxopentanoic acid. (R)-2,3-Dihydroxy-3-methylpentanoate <=> (S)-3-Methyl-2-oxopentanoic acid + H2O (R05070, EC 4.2.1.9). Catalysed by dihydroxy-acid dehydratase: ilvD.
10) (S)-3-Methyl-2-oxopentanoic acid <=> L-Isoleucine. L-Isoleucine + 2-Oxoglutarate <=> (S)-3-Methyl-2-oxopentanoic acid + L-Glutamate (R02199, EC 2.6.1.42). Catalysed by branched-chain amino acid aminotransferase: ilvE.

Citrate cycle, first carbon oxidation, oxaloacetate => 2-oxoglutarate (module M00010, complete in this genome):
1) Oxaloacetate + Acetyl-CoA => Citrate. Citrate + CoA <=> Acetyl-CoA + H2O + Oxaloacetate (R00351, EC 2.3.3.1). Catalysed by citrate synthase: F1325_05215.
2) Citrate => Isocitrate. Citrate <=> cis-Aconitate + H2O (R01325, EC 4.2.1.3). Catalysed by aconitate hydratase: acnA (F1325_08970); aconitate hydratase 2 / 2-methylisocitrate dehydratase: acnB (F1325_13600). Then: Isocitrate <=> cis-Aconitate + H2O (R01900, EC 4.2.1.3). Catalysed by aconitate hydratase: acnA; aconitate hydratase 2 / 2-methylisocitrate dehydratase: acnB. Alternatively: Citrate <=> Isocitrate (R01324, EC 4.2.1.3). Catalysed by aconitate hydratase: acnA; aconitate hydratase 2 / 2-methylisocitrate dehydratase: acnB.
3) Isocitrate => 2-Oxoglutarate. Isocitrate + NADP+ <=> Oxalosuccinate + NADPH + H+ (R01899, EC 1.1.1.42). Catalysed by isocitrate dehydrogenase: F1325_07765. Then: Oxalosuccinate <=> 2-Oxoglutarate + CO2 (R00268, EC 1.1.1.42). Catalysed by isocitrate dehydrogenase: F1325_07765. Alternatively: Isocitrate + NADP+ <=> 2-Oxoglutarate + CO2 + NADPH + H+ (R00267, EC 1.1.1.42). Catalysed by isocitrate dehydrogenase: F1325_07765.

Ornithine biosynthesis, glutamate => ornithine (module M00028, complete in this genome):
1) L-Glutamate => N-Acetyl-L-glutamate. Acetyl-CoA + L-Glutamate <=> CoA + N-Acetyl-L-glutamate (R00259, EC 2.3.1.1). Catalysed by amino-acid N-acetyltransferase: F1325_14995.
2) N-Acetyl-L-glutamate => N-Acetyl-L-glutamate 5-phosphate. ATP + N-Acetyl-L-glutamate <=> ADP + N-Acetyl-L-glutamate 5-phosphate (R02649, EC 2.7.2.8). Catalysed by acetylglutamate kinase: argB (F1325_00505).
3) N-Acetyl-L-glutamate 5-phosphate => N-Acetyl-L-glutamate 5-semialdehyde. N-Acetyl-L-glutamate 5-semialdehyde + Orthophosphate + NADP+ <=> N-Acetyl-L-glutamate 5-phosphate + NADPH + H+ (R03443, EC 1.2.1.38). Catalysed by N-acetyl-gamma-glutamyl-phosphate reductase: argC (F1325_00500).
4) N-Acetyl-L-glutamate 5-semialdehyde => N-Acetylornithine. N-Acetylornithine + 2-Oxoglutarate <=> N-Acetyl-L-glutamate 5-semialdehyde + L-Glutamate (R02283, EC 2.6.1.11). Catalysed by acetylornithine/N-succinyldiaminopimelate aminotransferase: F1325_17620.
5) N-Acetylornithine => L-Ornithine. N-Acetylornithine + H2O <=> Acetate + L-Ornithine (R00669, EC 3.5.1.16). Catalysed by acetylornithine deacetylase: argE (F1325_00495).

Leucine biosynthesis, 2-oxoisovalerate => 2-oxoisocaproate (module M00432, complete in this genome):
1) 3-Methyl-2-oxobutanoic acid + Acetyl-CoA => alpha-Isopropylmalate. alpha-Isopropylmalate + CoA <=> Acetyl-CoA + 3-Methyl-2-oxobutanoic acid + H2O (R01213, EC 2.3.3.13). Catalysed by 2-isopropylmalate synthase: leuA (F1325_13805).
2) alpha-Isopropylmalate => (2R,3S)-3-Isopropylmalate. alpha-Isopropylmalate <=> 2-Isopropylmaleate + H2O (R03968, EC 4.2.1.33). Catalysed by 3-isopropylmalate/(R)-2-methylmalate dehydratase large subunit: leuC (F1325_13815); 3-isopropylmalate/(R)-2-methylmalate dehydratase small subunit: leuD (F1325_13820). Then: (2R,3S)-3-Isopropylmalate <=> 2-Isopropylmaleate + H2O (R04001, EC 4.2.1.33). Catalysed by 3-isopropylmalate/(R)-2-methylmalate dehydratase large subunit: leuC; 3-isopropylmalate/(R)-2-methylmalate dehydratase small subunit: leuD.
3) (2R,3S)-3-Isopropylmalate => 4-Methyl-2-oxopentanoate. (2R,3S)-3-Isopropylmalate + NAD+ <=> (2S)-2-Isopropyl-3-oxosuccinate + NADH + H+ (R04426, EC 1.1.1.85). Catalysed by 3-isopropylmalate dehydrogenase: leuB (F1325_13810). Then: 4-Methyl-2-oxopentanoate + CO2 <=> (2S)-2-Isopropyl-3-oxosuccinate (R01652). Non-enzymatic.

Pyruvate oxidation, pyruvate => acetyl-CoA (module M00307, complete in this genome):
1) Pyruvate + Thiamin diphosphate => 2-(alpha-Hydroxyethyl)thiamine diphosphate. Pyruvate + Thiamin diphosphate <=> 2-(alpha-Hydroxyethyl)thiamine diphosphate + CO2 (R00014, EC 1.2.4.1, 2.2.1.6). Catalysed by pyruvate dehydrogenase E1 component: aceE (F1325_13615); acetolactate synthase I/II/III large subunit: F1325_00890, ilvB, alsS; acetolactate synthase I/III small subunit: ilvN; acetolactate synthase II small subunit: ilvM.
2) 2-(alpha-Hydroxyethyl)thiamine diphosphate + Enzyme N6-(lipoyl)lysine <=> [Dihydrolipoyllysine-residue acetyltransferase] S-acetyldihydrolipoyllysine + Thiamin diphosphate (R03270, EC 1.2.4.1). Catalysed by pyruvate dehydrogenase E1 component: aceE.
3) [Dihydrolipoyllysine-residue acetyltransferase] S-acetyldihydrolipoyllysine => Acetyl-CoA + Enzyme N6-(dihydrolipoyl)lysine. Acetyl-CoA + Enzyme N6-(dihydrolipoyl)lysine <=> CoA + [Dihydrolipoyllysine-residue acetyltransferase] S-acetyldihydrolipoyllysine (R02569, EC 2.3.1.12). Catalysed by pyruvate dehydrogenase E2 component (dihydrolipoyllysine-residue acetyltransferase): aceF (F1325_13610).
- Alternative to steps 1-3: Pyruvate => Acetyl-CoA. Pyruvate + CoA + NAD+ <=> Acetyl-CoA + CO2 + NADH + H+ (R00209, EC 1.2.1.104). Catalysed by pyruvate dehydrogenase E1 component: aceE; dihydrolipoyl dehydrogenase: lpdA (F1325_13605); pyruvate dehydrogenase E2 component (dihydrolipoyllysine-residue acetyltransferase): aceF. Alternatively: 2 Reduced ferredoxin + Acetyl-CoA + CO2 + 2 H+ <=> 2 Oxidized ferredoxin + Pyruvate + CoA (R01196, EC 1.2.7.1). Catalysed by pyruvate-ferredoxin/flavodoxin oxidoreductase: nifJ (F1325_09390). Alternatively: Pyruvate + CoA + Oxidized flavodoxin <=> Acetyl-CoA + CO2 + Reduced flavodoxin (R10866, EC 1.2.8.1). Catalysed by pyruvate-ferredoxin/flavodoxin oxidoreductase: nifJ.
4) Enzyme N6-(dihydrolipoyl)lysine => Enzyme N6-(lipoyl)lysine. Enzyme N6-(dihydrolipoyl)lysine + NAD+ <=> Enzyme N6-(lipoyl)lysine + NADH + H+ (R07618, EC 1.8.1.4). Catalysed by dihydrolipoyl dehydrogenase: lpdA.

Isoleucine biosynthesis, pyruvate => 2-oxobutanoate (module M00535, partly present):
1) Pyruvate => (R)-2-Methylmalate. Reaction R07399.
2) (R)-2-Methylmalate => 2-Methylmaleate. (R)-2-Methylmalate <=> 2-Methylmaleate + H2O (R03896, EC 4.2.1.35). Catalysed by 3-isopropylmalate/(R)-2-methylmalate dehydratase large subunit: leuC; 3-isopropylmalate/(R)-2-methylmalate dehydratase small subunit: leuD.
3) 2-Methylmaleate => D-erythro-3-Methylmalate. 2-Methylmaleate + H2O <=> D-erythro-3-Methylmalate (R03898, EC 4.2.1.35). Catalysed by 3-isopropylmalate/(R)-2-methylmalate dehydratase large subunit: leuC; 3-isopropylmalate/(R)-2-methylmalate dehydratase small subunit: leuD.
4) D-erythro-3-Methylmalate => 2-Oxobutanoate. 2-Oxobutanoate + CO2 + NADH + H+ <=> D-erythro-3-Methylmalate + NAD+ (R00994, EC 1.1.1.85). Catalysed by 3-isopropylmalate dehydrogenase: leuB.

Further reactions:
- L-Aspartate => 4-Phospho-L-aspartate. ATP + L-Aspartate <=> ADP + 4-Phospho-L-aspartate (R00480, EC 2.7.2.4). Catalysed by aspartate kinase: lysC (F1325_17275).
- 4-Phospho-L-aspartate => L-Aspartate 4-semialdehyde. L-Aspartate 4-semialdehyde + Orthophosphate + NADP+ <=> 4-Phospho-L-aspartate + NADPH + H+ (R02291, EC 1.2.1.11). Catalysed by aspartate-semialdehyde dehydrogenase: asd (F1325_00035).
- 2-Oxoglutarate <=> L-Glutamate. L-Alanine + 2-Oxoglutarate <=> Pyruvate + L-Glutamate (R00258, EC 2.6.1.2). Catalysed by alanine-synthesizing transaminase: F1325_12425.
- Links 2-Oxoglutarate + L-Phenylalanine and L-Glutamate + Phenylpyruvate. L-Phenylalanine + 2-Oxoglutarate <=> Phenylpyruvate + L-Glutamate (R00694, EC 2.6.1.1). Catalysed by aspartate aminotransferase: F1325_06125.
- Links 2-Oxoglutarate + L-Tyrosine and L-Glutamate + 3-(4-Hydroxyphenyl)pyruvate. L-Tyrosine + 2-Oxoglutarate <=> 3-(4-Hydroxyphenyl)pyruvate + L-Glutamate (R00734, EC 2.6.1.1). Catalysed by aspartate aminotransferase: F1325_06125.
- 2-Oxoglutarate => Succinyl-CoA. 2-Oxoglutarate + CoA + NAD+ <=> Succinyl-CoA + CO2 + NADH + H+ (R08549, EC 1.2.1.105). Catalysed by 2-oxoglutarate dehydrogenase E1 component: sucA (F1325_05240); dihydrolipoyl dehydrogenase: lpdA; 2-oxoglutarate dehydrogenase E2 component (dihydrolipoamide succinyltransferase): odhB (F1325_05245).
- 2-Oxoadipate => Glutaryl-CoA. 2-Oxoadipate + CoA + NAD+ <=> Glutaryl-CoA + CO2 + NADH + H+ (R01933, EC 1.2.1.-). Catalysed by dihydrolipoyl dehydrogenase: lpdA; 2-oxoglutarate dehydrogenase E2 component (dihydrolipoamide succinyltransferase): odhB.
- (S)-2-Acetolactate => (R)-Acetoin. (S)-2-Acetolactate <=> (R)-Acetoin + CO2 (R02948, EC 4.1.1.5). Catalysed by acetolactate decarboxylase: budA (F1325_10235).
- 3-Methyl-2-oxobutanoic acid => 2-Methylpropanoyl-CoA. 3-Methyl-2-oxobutanoic acid + CoA + NAD+ <=> 2-Methylpropanoyl-CoA + CO2 + NADH + H+ (R01210, EC 1.2.1.25). Catalysed by dihydrolipoyl dehydrogenase: lpdA.
- 2-Oxobutanoate <=> (S)-2-Aminobutanoate. (S)-2-Aminobutanoate + 2-Oxoglutarate <=> 2-Oxobutanoate + L-Glutamate (R10991, EC 2.6.1.42). Catalysed by branched-chain amino acid aminotransferase: ilvE.
- (S)-3-Methyl-2-oxopentanoic acid => (S)-2-Methylbutanoyl-CoA. (S)-3-Methyl-2-oxopentanoic acid + CoA + NAD+ <=> (S)-2-Methylbutanoyl-CoA + CO2 + NADH + H+ (R03171, EC 1.2.1.25). Catalysed by dihydrolipoyl dehydrogenase: lpdA.
- Oxaloacetate <=> L-Aspartate. L-Aspartate + 2-Oxoglutarate <=> Oxaloacetate + L-Glutamate (R00355, EC 2.6.1.1). Catalysed by aspartate aminotransferase: F1325_06125.
- alpha-Isopropylmalate => (2R,3S)-3-Isopropylmalate. (2R,3S)-3-Isopropylmalate <=> alpha-Isopropylmalate (R10170, EC 4.2.1.33). Catalysed by 3-isopropylmalate/(R)-2-methylmalate dehydratase large subunit: leuC; 3-isopropylmalate/(R)-2-methylmalate dehydratase small subunit: leuD.
- (2R,3S)-3-Isopropylmalate => 4-Methyl-2-oxopentanoate. (2R,3S)-3-Isopropylmalate + NAD+ <=> 4-Methyl-2-oxopentanoate + CO2 + NADH + H+ (R10052, EC 1.1.1.85). Catalysed by 3-isopropylmalate dehydrogenase: leuB.
- 4-Methyl-2-oxopentanoate <=> L-Leucine. L-Leucine + 2-Oxoglutarate <=> 4-Methyl-2-oxopentanoate + L-Glutamate (R01090, EC 2.6.1.42). Catalysed by branched-chain amino acid aminotransferase: ilvE.
- 4-Methyl-2-oxopentanoate => 3-Methylbutanoyl-CoA. 4-Methyl-2-oxopentanoate + CoA + NAD+ <=> 3-Methylbutanoyl-CoA + CO2 + NADH + H+ (R01651, EC 1.2.1.25). Catalysed by dihydrolipoyl dehydrogenase: lpdA.
- 2-(2'-Methylthio)ethylmalic acid <=> 3-(2'-Methylthio)ethylmalic acid (R08620, EC 4.2.1.170). Catalysed by 3-isopropylmalate/(R)-2-methylmalate dehydratase large subunit: leuC.
- Links 2-Oxo-5-methylthiopentanoic acid and Homomethionine. 2-Oxo-5-methylthiopentanoic acid + L-Amino acid <=> Homomethionine + 2-Oxo acid (R08622, EC 2.6.1.-). Catalysed by branched-chain amino acid aminotransferase: ilvE.
- 2-(3'-Methylthio)propylmalic acid <=> 3-(3'-Methylthio)propylmalic acid (R08624, EC 4.2.1.170). Catalysed by 3-isopropylmalate/(R)-2-methylmalate dehydratase large subunit: leuC.
- Links 2-Oxo-6-methylthiohexanoic acid and Dihomomethionine. 2-Oxo-6-methylthiohexanoic acid + L-Amino acid <=> Dihomomethionine + 2-Oxo acid (R08626, EC 2.6.1.-). Catalysed by branched-chain amino acid aminotransferase: ilvE.
- 2-(4'-Methylthio)butylmalic acid <=> 3-(4'-Methylthio)butylmalic acid (R08628, EC 4.2.1.170). Catalysed by 3-isopropylmalate/(R)-2-methylmalate dehydratase large subunit: leuC.
- 2-(5'-Methylthio)pentylmalic acid <=> 3-(5'-Methylthio)pentylmalic acid (R08634, EC 4.2.1.170). Catalysed by 3-isopropylmalate/(R)-2-methylmalate dehydratase large subunit: leuC.
- 2-(6'-Methylthio)hexylmalic acid <=> 3-(6'-Methylthio)hexylmalic acid (R08641, EC 4.2.1.170). Catalysed by 3-isopropylmalate/(R)-2-methylmalate dehydratase large subunit: leuC.
- 2-(7'-Methylthio)heptylmalic acid <=> 3-(7'-Methylthio)heptylmalic acid (R08645, EC 4.2.1.170). Catalysed by 3-isopropylmalate/(R)-2-methylmalate dehydratase large subunit: leuC.

Modules complete in this genome:
- Valine/isoleucine biosynthesis, pyruvate => valine / 2-oxobutanoate => isoleucine (M00019)
- Ornithine biosynthesis, glutamate => ornithine (M00028)
- Citrate cycle, first carbon oxidation, oxaloacetate => 2-oxoglutarate (M00010)
- Citrate cycle, second carbon oxidation, 2-oxoglutarate => oxaloacetate (M00011)
- Leucine biosynthesis, 2-oxoisovalerate => 2-oxoisocaproate (M00432)
- Pyruvate oxidation, pyruvate => acetyl-CoA (M00307)
